374930.9 (emmamglass/PATHGENN): Cysteine and methionine metabolism
Organism: Haemophilus influenzae PittEE
24 reactions and 24 genes.
The model file names no subsystems; reactions are grouped by the subsystem or pathway that their identifiers have in BiGG, VMH, KEGG or MetaCyc, so a group may be only a fragment of its pathway.
Gene identifiers with a prefix, such as hip:CGSHiEE_04070, appear to be sequence matches in KEGG and can belong to other species.

reaction | equation | compartment | EC | gene rule | PMID
rxn33981_c: Homoserine O-Succinyltransferase | L-Homoserine + Succinyl-CoA => O-Succinyl-L-homoserine + CoA | cytosol | 2.3.1.46 | hip:CGSHiEE_04070 | -
rxn27994_c: METBALT-RXN | H2O + O-Succinyl-L-homoserine => NH3 + Succinate + H+ + 2-Oxobutyrate | cytosol | 2.5.1.48, 4.3.1.- | hia:H733_0649 | -
rxn28045_c: O-Succinylhomoserine (Thiol)-Lyase | L-Cysteine + O-Succinyl-L-homoserine => (2R)-2-azaniumyl-4-{[(2R)-2-azaniumyl-2-carboxylatoethyl]sulfanyl}butanoate + Succinate + H+ | cytosol | 2.5.1.48, 4.2.99.9 | hia:H733_0649 | -
rxn30634_c: Beta-cystathionase | H2O + (2R)-2-azaniumyl-4-{[(2R)-2-azaniumyl-2-carboxylatoethyl]sulfanyl}butanoate => NH3 + Pyruvate + Homocysteine | cytosol | 4.4.1.8 | hip:CGSHiEE_06520 or hip:CGSHiEE_02660 | -
rxn02229_c: 3-Mercaptopyruvate:cyanide sulfurtransferase | Mercaptopyruvate + Sulfite <=> Pyruvate + H2S2O3 | cytosol | 2.8.1.2 | frf:LO80_06760 | -
rxn01735_c: L-Cystine L-Cysteine-Lyase (Deaminating) | L-Cystine + H2O <=> Thiocysteine + NH3 + Pyruvate | cytosol | 4.4.1.1, 4.4.1.8 | hip:CGSHiEE_06520 or hip:CGSHiEE_02660 | -
rxn35284_c: 5-Methyltetrahydropteroyltriglutamate---Homocysteine S-Methyltransferase | 5-Methyltetrahydropteroyltri-L-glutamate + Homocysteine => Tetrahydropteroyltri-L-glutamate + L-Methionine | cytosol | 2.1.1.14 | hic:NTHIC486_00959 or hip:CGSHiEE_03520 | -
rxn28979_c: Methionine Adenosyltransferase | H2O + ATP + L-Methionine => Phosphate + PPi + S-Adenosyl-L-methionine + H+ | cytosol | 2.5.1.6 | hip:CGSHiEE_06180 | -
rxn35283_c: DNA (cytosine-5-)-methyltransferase | S-Adenosyl-L-methionine + DNA cytosine <=> S-Adenosyl-homocysteine + DNA 5-methylcytosine + H+ | cytosol | 2.1.1.37 | hit:NTHI1460 or hip:CGSHiEE_05865 or plh:VT85_23895 or echg:FY206_05140 or nmd:NMBG2136_0292 or sgq:SGLAD_v1c04160 | -
rxn00143_c: S-Adenosyl-L-homocysteine homocysteinylribohydrolase | H2O + S-Adenosyl-homocysteine <=> S-Ribosylhomocysteine + Adenine | cytosol | 3.2.2.9 | hip:CGSHiEE_05950 | -
rxn30734_c: 5'-methylthioadenosine nucleosidase | 5-Methylthioadenosine + H2O <=> 5-Methylthio-D-ribose + Adenine | cytosol | 3.2.2.16, 3.2.2.9 | hip:CGSHiEE_05950 | -
rxn14169_c: S-(5-deoxy-D-ribos-5-yl)-L-homocysteine homocysteine-lyase[(4S)-4,5-dihydroxypentan-2,3-dione-forming] | S-Ribosylhomocysteine => N-(3-Oxododecanoyl)homoserine lactone + Homocysteine | cytosol | 4.4.1.21 | hip:CGSHiEE_00530 | -
rxn35345_c: 5-Methyltetrahydrofolate:L-homocysteine S-methyltransferase | Homocysteine + 5-Methyltetrahydrofolate <=> L-Methionine + Tetrahydrofolate | cytosol | 2.1.1.13 | daa:AKL17_2636 | -
rxn30731_c: L-Methionine methanethiol-lyase (deaminating) | H2O + L-Methionine => MTTL + NH3 + 2-Oxobutyrate | cytosol | 4.4.1.11 | cbi:CLJ_B0032 | -
rxn01303_c: Acetyl-CoA:L-homoserine O-acetyltransferase | Acetyl-CoA + L-Homoserine => O-Acetyl-L-homoserine + CoA | cytosol | 2.3.1.31 | hip:CGSHiEE_04070 | -
rxn33298_c: O-Acetyl-L-Homoserine Succinate-Lyase (Adding Cysteine) | L-Cysteine + O-Acetyl-L-homoserine => Acetate + H+ + Cystathionine | cytosol | 2.5.1.48 | hia:H733_0649 | -
rxn00426_c: L-Serine hydro-lyase (deaminating) | L-Serine <=> Dehydroalanine + H2O | cytosol | 4.3.1.17 | hip:CGSHiEE_01620 | -
rxn04934_c: (R)-2-hydroxyacid:NAD+ oxidoreductase | (2R)-3-Sulfolactate + NAD <=> 3-Sulfopyruvate + NADH + H+ | cytosol | 1.1.1.272, 1.1.1.337 | hip:CGSHiEE_05985 | -
rxn33740_c: L-Cysteate:2-oxoglutarate aminotransferase | L-Cysteate + 2-Oxoglutarate <=> L-Glutamate + 3-Sulfopyruvate | cytosol | 2.6.1.1 | hit:NTHI1423 | -
rxn33295_c: 3-Sulfino-L-Alanine:2-Oxoglutarate Aminotransferase | 3-Sulfinoalanine + 2-Oxoglutarate <=> 3-Sulfinopyruvate + L-Glutamate | cytosol | 2.6.1.1 | hit:NTHI1423 | -
rxn34671_c: CGT | L-Glutamate + Mercaptopyruvate <=> 2-Oxoglutarate + L-Cysteine | cytosol | 2.6.1.1, 2.6.1.3 | hit:NTHI1423 | -
rxn33352_c: L-Cysteine Hydrogen-Sulfide-Lyase (Deaminating; Pyruvate-Forming) | H2O + L-Cysteine => NH3 + Pyruvate + H+ + H2S | cytosol | 4.1.99.1, 4.4.1.1, 4.4.1.28 | hip:CGSHiEE_06520 or hip:CGSHiEE_02660 | -
rxn32343_c: Cysteine Synthase | H2S + O-Acetyl-L-serine => Acetate + L-Cysteine | cytosol | 2.5.1.47, 2.5.1.65 | hip:CGSHiEE_06545 or pfla:Pflav_073950 | -
rxn27109_c: Serine Acetyltransferase | Acetyl-CoA + L-Serine <=> CoA + O-Acetyl-L-serine | cytosol | 2.3.1.30 | hin:HI0606 | -

Genes: hit:NTHI1460, hip:CGSHiEE_05865, plh:VT85_23895, echg:FY206_05140, nmd:NMBG2136_0292, sgq:SGLAD_v1c04160, hip:CGSHiEE_04070, hip:CGSHiEE_05950, hia:H733_0649, hip:CGSHiEE_06545, pfla:Pflav_073950, hip:CGSHiEE_00530, hic:NTHIC486_00959, hip:CGSHiEE_03520, hip:CGSHiEE_01620, hip:CGSHiEE_06180, hip:CGSHiEE_05985, frf:LO80_06760, hip:CGSHiEE_06520, hip:CGSHiEE_02660, hin:HI0606, daa:AKL17_2636, hit:NTHI1423, cbi:CLJ_B0032